Pathway: Microbial metabolism in diverse environments - Christiangramia forsetii (part 2 of 2)
KEGG pathway gfo01120
Organism: Christiangramia forsetii (Prokaryotes > Bacteria > Bacteroidota > Christiangramia)
The steps and any description are KEGG's general ones. This genome's genes are matched to them by orthology.

## Further reactions
* Fumarate + Acetoacetate <=> 4-Fumarylacetoacetate. Acetoacetate + Fumarate <=> 4-Fumarylacetoacetate + H2O (R01364, EC 3.7.1.2). Catalysed by fumarylacetoacetase: GFO_2263.
* Pyruvate <=> Phosphoenolpyruvate. ATP + Pyruvate <=> ADP + Phosphoenolpyruvate (R00200, EC 2.7.1.40). Catalysed by pyruvate kinase: pyk (GFO_3386).
* Pyruvate <=> Acetyl-CoA. Pyruvate + CoA + NAD+ <=> Acetyl-CoA + CO2 + NADH + H+ (R00209, EC 1.2.1.104). Catalysed by pyruvate dehydrogenase E1 component subunit alpha: pdhA (GFO_2889); pyruvate dehydrogenase E1 component subunit beta: pdhB (GFO_0294); pyruvate dehydrogenase E1 component: aceE (GFO_1681); dihydrolipoyl dehydrogenase: lpd (GFO_1202), lpd (GFO_1679), lpd (GFO_1865), lpd (GFO_2165); pyruvate dehydrogenase E2 component (dihydrolipoyllysine-residue acetyltransferase): aceF (GFO_1680), GFO_2888.
* Succinate semialdehyde <=> Succinate. Succinate semialdehyde + NAD+ + H2O <=> Succinate + NADH + H+ (R00713, EC 1.2.1.16). Catalysed by succinate-semialdehyde dehydrogenase / glutarate-semialdehyde dehydrogenase: GFO_0958, GFO_1513, gabD.
* Succinate semialdehyde <=> Succinate. Succinate semialdehyde + NADP+ + H2O <=> Succinate + NADPH + H+ (R00714, EC 1.2.1.16, 1.2.1.79). Catalysed by succinate-semialdehyde dehydrogenase / glutarate-semialdehyde dehydrogenase: GFO_0958, GFO_1513, gabD.
* (S)-3-Hydroxybutanoyl-CoA <=> Acetoacetyl-CoA. (S)-3-Hydroxybutanoyl-CoA + NADP+ <=> Acetoacetyl-CoA + NADPH + H+ (R01976, EC 1.1.1.157). Catalysed by 3-hydroxybutyryl-CoA dehydrogenase: GFO_0666.
* L-Glutamate <=> L-Glutamine. 2 L-Glutamate + NADP+ <=> L-Glutamine + 2-Oxoglutarate + NADPH + H+ (R00114, EC 1.4.1.13). Catalysed by glutamate synthase (NADPH) large chain: gltB; glutamate synthase (NADPH) small chain: gltD.
* L-Glutamate <=> 2-Oxoglutarate. L-Glutamate + NAD+ + H2O <=> 2-Oxoglutarate + Ammonia + NADH + H+ (R00243, EC 1.4.1.3). Catalysed by glutamate dehydrogenase (NAD(P)+): gdhA.
* 2-Oxoglutarate <=> Succinyl-CoA. 2-Oxoglutarate + CoA + NAD+ <=> Succinyl-CoA + CO2 + NADH + H+ (R08549, EC 1.2.1.105). Catalysed by 2-oxoglutarate dehydrogenase E1 component: sucA (GFO_3083); dihydrolipoyl dehydrogenase: lpd; 2-oxoglutarate dehydrogenase E2 component (dihydrolipoamide succinyltransferase): GFO_2250, sucB (GFO_3082).
* 4-Aminobutanoate <=> Succinate semialdehyde. 4-Aminobutanoate + 2-Oxoglutarate <=> Succinate semialdehyde + L-Glutamate (R01648, EC 2.6.1.19). Catalysed by 4-aminobutyrate aminotransferase / (S)-3-amino-2-methylpropionate transaminase / 5-aminovalerate transaminase: gabT.
* L-Glutamate <=> L-Glutamyl-tRNA(Glu). tRNA(Glu) + L-Glutamate + ATP <=> L-Glutamyl-tRNA(Glu) + Diphosphate + AMP (R05578, EC 6.1.1.17). Catalysed by glutamyl-tRNA synthetase: gltX (GFO_3302).
* L-Glutamyl-tRNA(Glu) <=> (S)-4-Amino-5-oxopentanoate. L-Glutamyl-tRNA(Glu) + NADPH + H+ <=> (S)-4-Amino-5-oxopentanoate + tRNA(Glu) + NADP+ (R04109, EC 1.2.1.70). Catalysed by glutamyl-tRNA reductase: hemA (GFO_3223).
* (S)-4-Amino-5-oxopentanoate <=> 5-Aminolevulinate. 5-Aminolevulinate <=> (S)-4-Amino-5-oxopentanoate (R02272, EC 5.4.3.8). Catalysed by glutamate-1-semialdehyde 2,1-aminomutase: hemL (GFO_0240).
* 5-Aminolevulinate <=> Porphobilinogen. 2 5-Aminolevulinate <=> Porphobilinogen + 2 H2O (R00036, EC 4.2.1.24). Catalysed by porphobilinogen synthase: hemB (GFO_3230).
* Porphobilinogen <=> Hydroxymethylbilane. 4 Porphobilinogen + H2O <=> Hydroxymethylbilane + 4 Ammonia (R00084, EC 2.5.1.61). Catalysed by hydroxymethylbilane synthase: hemC (GFO_3224).
* Hydroxymethylbilane <=> Uroporphyrinogen III. Hydroxymethylbilane <=> Uroporphyrinogen III + H2O (R03165, EC 4.2.1.75). Catalysed by uroporphyrinogen-III synthase: hemD (GFO_0106), hemD (GFO_3225).
* Uroporphyrinogen III <=> Precorrin 2. 2 S-Adenosyl-L-methionine + Uroporphyrinogen III <=> 2 S-Adenosyl-L-homocysteine + Precorrin 2 (R03194, EC 2.1.1.107). Catalysed by uroporphyrin-III C-methyltransferase: corA (GFO_0328).
* 3-Phospho-D-glycerate <=> 3-Phosphonooxypyruvate. 3-Phospho-D-glycerate + NAD+ <=> 3-Phosphonooxypyruvate + NADH + H+ (R01513, EC 1.1.1.95). Catalysed by D-3-phosphoglycerate dehydrogenase / 2-oxoglutarate reductase: serA (GFO_0734), serA (GFO_1469), serA (GFO_3512).
* D-Glyceraldehyde 3-phosphate <=> 3-Phospho-D-glycerate. D-Glyceraldehyde 3-phosphate + NADP+ + H2O <=> 3-Phospho-D-glycerate + NADPH + H+ (R01058, EC 1.2.1.9). Catalysed by glyceraldehyde-3-phosphate dehydrogenase (NADP+): gapN (GFO_0735).
* Glycerone phosphate <=> Methylglyoxal. Glycerone phosphate <=> Methylglyoxal + Orthophosphate (R01016, EC 4.2.3.3). Catalysed by methylglyoxal synthase: mgsA (GFO_1642).
* D-Ribose 5-phosphate <=> 5-Phospho-alpha-D-ribose 1-diphosphate. ATP + D-Ribose 5-phosphate <=> AMP + 5-Phospho-alpha-D-ribose 1-diphosphate (R01049, EC 2.7.6.1). Catalysed by ribose-phosphate pyrophosphokinase: prs (GFO_3498).
* L-Serine <=> O-Acetyl-L-serine. L-Serine + Acetyl-CoA <=> O-Acetyl-L-serine + CoA (R00586, EC 2.3.1.30). Catalysed by serine O-acetyltransferase: cysE (GFO_1531).
* L-Serine <=> 5,10-Methylenetetrahydromethanopterin. L-Serine + 5,6,7,8-Tetrahydromethanopterin <=> 5,10-Methylenetetrahydromethanopterin + Glycine + H2O (R09099, EC 2.1.2.1). Catalysed by glycine hydroxymethyltransferase: glyA.
* 2-Phospho-D-glycerate <=> 3-Phospho-D-glycerate (R01518, EC 5.4.2.11, 5.4.2.12). Catalysed by 2,3-bisphosphoglycerate-dependent phosphoglycerate mutase: GFO_2268; 2,3-bisphosphoglycerate-independent phosphoglycerate mutase: gpmI (GFO_0414).
* alpha-D-Glucose 6-phosphate <=> beta-D-Fructose 6-phosphate (R02740, EC 5.3.1.9). Catalysed by glucose-6-phosphate isomerase: pgi.
* Homogentisate <=> 4-Maleylacetoacetate. Homogentisate + Oxygen <=> 4-Maleylacetoacetate (R02519, EC 1.13.11.5). Catalysed by homogentisate 1,2-dioxygenase: GFO_3171.
* 3,4-Dihydroxybenzoate <=> 3-Carboxy-cis,cis-muconate. 3,4-Dihydroxybenzoate + Oxygen <=> 3-Carboxy-cis,cis-muconate (R01631, EC 1.13.11.3). Catalysed by protocatechuate 3,4-dioxygenase, beta subunit: GFO_3072.
* 2,3-Dihydroxytoluene <=> 2-Hydroxy-6-keto-2,4-heptadienoate. 2,3-Dihydroxytoluene + Oxygen <=> 2-Hydroxy-6-keto-2,4-heptadienoate (R04089, EC 1.13.11.2). Catalysed by catechol 2,3-dioxygenase: GFO_2201.
* S-(Hydroxymethyl)glutathione <=> S-Formylglutathione. S-(Hydroxymethyl)glutathione + NAD+ <=> S-Formylglutathione + NADH + H+ (R06983, EC 1.1.1.284). Catalysed by S-(hydroxymethyl)glutathione dehydrogenase / alcohol dehydrogenase: GFO_1717.
* L-Aspartate 4-semialdehyde <=> (2S,4S)-4-Hydroxy-2,3,4,5-tetrahydrodipicolinate. L-Aspartate 4-semialdehyde + Pyruvate <=> (2S,4S)-4-Hydroxy-2,3,4,5-tetrahydrodipicolinate + H2O (R10147, EC 4.3.3.7). Catalysed by 4-hydroxy-tetrahydrodipicolinate synthase: dapA (GFO_0647).
* 3-Hydroxypimeloyl-CoA <=> 3-Oxopimeloyl-CoA. 3-Hydroxypimeloyl-CoA + NAD+ <=> 3-Oxopimeloyl-CoA + NADH + H+ (R05305, EC 1.1.1.35). Catalysed by 3-hydroxyacyl-CoA dehydrogenase: GFO_1047.
* 3-Oxopimeloyl-CoA <=> Glutaryl-CoA. 3-Oxopimeloyl-CoA + CoA <=> Glutaryl-CoA + Acetyl-CoA (R05586, EC 2.3.1.16). Catalysed by acetyl-CoA acyltransferase: fadA.
* Xanthine <=> Urate. Xanthine + NAD+ + H2O <=> Urate + NADH + H+ (R02103, EC 1.17.1.4). Catalysed by xanthine dehydrogenase YagR molybdenum-binding subunit: GFO_0443; xanthine dehydrogenase YagS FAD-binding subunit: GFO_0442; xanthine dehydrogenase YagT iron-sulfur-binding subunit: GFO_0441.
* Ammonia <=> L-Glutamine. ATP + L-Glutamate + Ammonia <=> ADP + Orthophosphate + L-Glutamine (R00253, EC 6.3.1.2). Catalysed by glutamine synthetase: glnA (GFO_0471).
* 3'-Phosphoadenylyl sulfate <=> Adenylyl sulfate. 3'-Phosphoadenylyl sulfate + H2O <=> Adenylyl sulfate + Orthophosphate (R00508, EC 3.1.3.7). Catalysed by bifunctional oligoribonuclease and PAP phosphatase NrnA: GFO_0788.
* O-Succinyl-L-homoserine + Hydrogen sulfide <=> L-Homocysteine + Succinate (R01288, EC 2.5.1.-). Catalysed by O-succinylhomoserine sulfhydrylase: metZ (GFO_0319).
* UDP-glucose <=> UDP-glucuronate. UDP-glucose + H2O + 2 NAD+ <=> UDP-glucuronate + 2 NADH + 2 H+ (R00286, EC 1.1.1.22). Catalysed by UDPglucose 6-dehydrogenase: GFO_2038.
* Ethanol <=> Acetaldehyde. Ethanol + NADP+ <=> Acetaldehyde + NADPH + H+ (R00746, EC 1.1.1.2). Catalysed by alcohol dehydrogenase (NADP+): GFO_1874; alcohol dehydrogenase (NADP+): GFO_0760.
* Ethanol <=> Acetaldehyde. Ethanol + NAD+ <=> Acetaldehyde + NADH + H+ (R00754, EC 1.1.1.1). Catalysed by S-(hydroxymethyl)glutathione dehydrogenase / alcohol dehydrogenase: GFO_1717; alcohol dehydrogenase, propanol-preferring: GFO_2086.
* D-Fructose 1-phosphate <=> Glycerone phosphate. D-Fructose 1-phosphate <=> Glycerone phosphate + D-Glyceraldehyde (R02568, EC 4.1.2.13). Catalysed by fructose-bisphosphate aldolase, class II: fbaA.
* D-Glucose 1-phosphate <=> alpha-D-Glucose. D-Glucose 1-phosphate + H2O <=> alpha-D-Glucose + Orthophosphate (R00947, EC 3.1.3.10). Catalysed by glucose-1-phosphatase: GFO_0634.
* alpha-D-Glucose <=> beta-D-Glucose (R01602, EC 5.1.3.3). Catalysed by aldose 1-epimerase: mro (GFO_0700), mro (GFO_2150).
* beta-D-Glucose <=> beta-D-Glucose 6-phosphate. Polyphosphate + beta-D-Glucose <=> Polyphosphate + beta-D-Glucose 6-phosphate (R02187, EC 2.7.1.63). Catalysed by polyphosphate glucokinase: ppgK (GFO_2545).
* alpha-D-Glucose <=> alpha-D-Glucose 6-phosphate. Polyphosphate + alpha-D-Glucose <=> Polyphosphate + alpha-D-Glucose 6-phosphate (R02189, EC 2.7.1.63). Catalysed by polyphosphate glucokinase: ppgK.
* D-Glucose 1-phosphate <=> alpha-D-Glucose 6-phosphate (R00959, EC 5.4.2.2). Catalysed by phosphoglucomutase: GFO_1060.
* Pyridoxamine <=> Pyridoxal. Pyridoxamine + H2O + Oxygen <=> Pyridoxal + Ammonia + Hydrogen peroxide (R01710, EC 1.4.3.5). Catalysed by pyridoxamine 5'-phosphate oxidase: pdxH (GFO_1835).
* Pyridoxine <=> Pyridoxal. Pyridoxine + Oxygen <=> Pyridoxal + Hydrogen peroxide (R01711, EC 1.4.3.5). Catalysed by pyridoxamine 5'-phosphate oxidase: pdxH.
* L-Homoserine <=> O-Phospho-L-homoserine. ATP + L-Homoserine <=> ADP + O-Phospho-L-homoserine (R01771, EC 2.7.1.39). Catalysed by homoserine kinase: thrB (GFO_1969).
* O-Phospho-L-homoserine <=> L-Threonine. O-Phospho-L-homoserine + H2O <=> L-Threonine + Orthophosphate (R01466, EC 4.2.3.1). Catalysed by threonine synthase: thrC (GFO_1968).
* L-Threonine <=> Glycine. L-Threonine <=> Glycine + Acetaldehyde (R00751, EC 4.1.2.48). Catalysed by threonine aldolase: GFO_1799.
* L-Homoserine <=> L-Aspartate 4-semialdehyde. L-Homoserine + NAD+ <=> L-Aspartate 4-semialdehyde + NADH + H+ (R01773, EC 1.1.1.3). Catalysed by homoserine dehydrogenase: hom (GFO_0318); bifunctional aspartokinase / homoserine dehydrogenase 1: thrA.
* L-Homoserine <=> L-Aspartate 4-semialdehyde. L-Homoserine + NADP+ <=> L-Aspartate 4-semialdehyde + NADPH + H+ (R01775, EC 1.1.1.3). Catalysed by homoserine dehydrogenase: hom; bifunctional aspartokinase / homoserine dehydrogenase 1: thrA.
* 6-Hydroxyhexanoic acid <=> Adipate semialdehyde. 6-Hydroxyhexanoic acid + NADP+ <=> Adipate semialdehyde + NADPH + H+ (R05231, EC 1.1.1.2). Catalysed by alcohol dehydrogenase (NADP+): GFO_1874.
* LL-2,6-Diaminoheptanedioate <=> meso-2,6-Diaminoheptanedioate (R02735, EC 5.1.1.7). Catalysed by diaminopimelate epimerase: dapF (GFO_0624).
* meso-2,6-Diaminoheptanedioate <=> L-Lysine. meso-2,6-Diaminoheptanedioate <=> L-Lysine + CO2 (R00451, EC 4.1.1.20). Catalysed by diaminopimelate decarboxylase: lysA (GFO_0749).
* D-Allose 6-phosphate <=> D-Allulose 6-phosphate (R09030, EC 5.3.1.6). Catalysed by ribose 5-phosphate isomerase B: GFO_3314.
* 3-Hydroxy-3-(4-methylpent-3-en-1-yl)glutaryl-CoA <=> 7-Methyl-3-oxo-6-octenoyl-CoA. 3-Hydroxy-3-(4-methylpent-3-en-1-yl)glutaryl-CoA <=> 7-Methyl-3-oxo-6-octenoyl-CoA + Acetate (R08090, EC 4.1.3.4). Catalysed by hydroxymethylglutaryl-CoA lyase: mvaB (GFO_2517).
* 7-Methyl-3-oxo-6-octenoyl-CoA <=> 5-Methylhex-4-enoyl-CoA + Acetyl-CoA. 7-Methyl-3-oxo-6-octenoyl-CoA + CoA <=> 5-Methylhex-4-enoyl-CoA + Acetyl-CoA (R08091, EC 2.3.1.16). Catalysed by acetyl-CoA acyltransferase: fadA.
* 5-Methyl-3-oxo-4-hexenoyl-CoA <=> 3-Methylcrotonyl-CoA. 5-Methyl-3-oxo-4-hexenoyl-CoA + CoA <=> 3-Methylcrotonyl-CoA + Acetyl-CoA (R08095, EC 2.3.1.16). Catalysed by acetyl-CoA acyltransferase: fadA.
* O-Phospho-L-serine <=> 3-Phosphonooxypyruvate. O-Phospho-L-serine + 2-Oxoglutarate <=> 3-Phosphonooxypyruvate + L-Glutamate (R04173, EC 2.6.1.52). Catalysed by phosphoserine aminotransferase: serC (GFO_1470).
* 2,3,4,5-Tetrahydrodipicolinate <=> (2S,4S)-4-Hydroxy-2,3,4,5-tetrahydrodipicolinate. 2,3,4,5-Tetrahydrodipicolinate + NAD+ + H2O <=> (2S,4S)-4-Hydroxy-2,3,4,5-tetrahydrodipicolinate + NADH + H+ (R04198, EC 1.17.1.8). Catalysed by 4-hydroxy-tetrahydrodipicolinate reductase: dapB (GFO_0803).
* 2,3,4,5-Tetrahydrodipicolinate <=> (2S,4S)-4-Hydroxy-2,3,4,5-tetrahydrodipicolinate. 2,3,4,5-Tetrahydrodipicolinate + NADP+ + H2O <=> (2S,4S)-4-Hydroxy-2,3,4,5-tetrahydrodipicolinate + NADPH + H+ (R04199, EC 1.17.1.8). Catalysed by 4-hydroxy-tetrahydrodipicolinate reductase: dapB.
* 2,3,4,5-Tetrahydrodipicolinate <=> N-Succinyl-2-L-amino-6-oxoheptanedioate. Succinyl-CoA + 2,3,4,5-Tetrahydrodipicolinate + H2O <=> CoA + N-Succinyl-2-L-amino-6-oxoheptanedioate (R04365, EC 2.3.1.117). Catalysed by 2,3,4,5-tetrahydropyridine-2,6-dicarboxylate N-succinyltransferase: dapD (GFO_2275).
* N-Succinyl-LL-2,6-diaminoheptanedioate <=> N-Succinyl-2-L-amino-6-oxoheptanedioate. N-Succinyl-LL-2,6-diaminoheptanedioate + 2-Oxoglutarate <=> N-Succinyl-2-L-amino-6-oxoheptanedioate + L-Glutamate (R04475, EC 2.6.1.17). Catalysed by acetylornithine/N-succinyldiaminopimelate aminotransferase: argD (GFO_0771), argD (GFO_2104).
* 3-Sulfocatechol <=> 2-Hydroxymuconate. 3-Sulfocatechol + Oxygen + H2O <=> 2-Hydroxymuconate + Sulfite (R07795, EC 1.13.11.2). Catalysed by catechol 2,3-dioxygenase: GFO_2201.
* Chloroacetic acid <=> Glycolate. Chloroacetic acid + H2O <=> Glycolate + Hydrochloric acid (R05287, EC 3.8.1.2). Catalysed by 2-haloacid dehalogenase: GFO_3460.
* trans-3-Chloro-2-propene-1-ol <=> trans-3-Chloroallyl aldehyde. trans-3-Chloro-2-propene-1-ol + NAD+ <=> trans-3-Chloroallyl aldehyde + NADH + H+ (R05233, EC 1.1.1.1). Catalysed by S-(hydroxymethyl)glutathione dehydrogenase / alcohol dehydrogenase: GFO_1717; alcohol dehydrogenase, propanol-preferring: GFO_2086.
* cis-3-Chloro-2-propene-1-ol <=> cis-3-Chloroallyl aldehyde. cis-3-Chloro-2-propene-1-ol + NAD+ <=> cis-3-Chloroallyl aldehyde + NADH + H+ (R05234, EC 1.1.1.1). Catalysed by S-(hydroxymethyl)glutathione dehydrogenase / alcohol dehydrogenase: GFO_1717; alcohol dehydrogenase, propanol-preferring: GFO_2086.
* 3-Vinylcatechol <=> 2-Hydroxy-6-oxoocta-2,4,7-trienoate. 3-Vinylcatechol + Oxygen <=> 2-Hydroxy-6-oxoocta-2,4,7-trienoate (R05404, EC 1.13.11.2). Catalysed by catechol 2,3-dioxygenase: GFO_2201.
* Benzoylacetyl-CoA <=> Benzoyl-CoA. Benzoylacetyl-CoA + CoA <=> Benzoyl-CoA + Acetyl-CoA (R05506, EC 2.3.1.16). Catalysed by acetyl-CoA acyltransferase: fadA.
* 4-Chlorocatechol <=> 5-Chloro-2-hydroxymuconic semialdehyde. 4-Chlorocatechol + Oxygen <=> 5-Chloro-2-hydroxymuconic semialdehyde (R05406, EC 1.13.11.2). Catalysed by catechol 2,3-dioxygenase: GFO_2201.
* 1-Hydroxymethylnaphthalene <=> 1-Naphthaldehyde. 1-Hydroxymethylnaphthalene + NAD+ <=> 1-Naphthaldehyde + NADH + H+ (R06917, EC 1.1.1.1). Catalysed by S-(hydroxymethyl)glutathione dehydrogenase / alcohol dehydrogenase: GFO_1717; alcohol dehydrogenase, propanol-preferring: GFO_2086.
* (2-Naphthyl)methanol <=> 2-Naphthaldehyde. (2-Naphthyl)methanol + NAD+ <=> 2-Naphthaldehyde + NADH + H+ (R06927, EC 1.1.1.1). Catalysed by S-(hydroxymethyl)glutathione dehydrogenase / alcohol dehydrogenase: GFO_1717; alcohol dehydrogenase, propanol-preferring: GFO_2086.
* Trinitrotoluene <=> 4-Hydroxylamino-2,6-dinitrotoluene. Trinitrotoluene + 2 NADPH + 2 H+ <=> 4-Hydroxylamino-2,6-dinitrotoluene + 2 NADP+ + H2O (R08014, EC 1.-.-.-). Catalysed by N-ethylmaleimide reductase: nemA (GFO_0039), nemA (GFO_2712).
* Trinitrotoluene <=> 4-Hydroxylamino-2,6-dinitrotoluene. Trinitrotoluene + 2 NADH + 2 H+ <=> 4-Hydroxylamino-2,6-dinitrotoluene + 2 NAD+ + H2O (R08017, EC 1.-.-.-). Catalysed by N-ethylmaleimide reductase: nemA.
* Trinitrotoluene <=> 2-Hydroxylamino-4,6-dinitrotoluene. Trinitrotoluene + 2 NADH + 2 H+ <=> 2-Hydroxylamino-4,6-dinitrotoluene + 2 NAD+ + H2O (R08042, EC 1.-.-.-). Catalysed by N-ethylmaleimide reductase: nemA.
* L-Fucono-1,5-lactone <=> L-Fuconate. L-Fucono-1,5-lactone + H2O <=> L-Fuconate (R10689, EC 3.1.1.120). Catalysed by L-fucono-1,5-lactonase: GFO_1704.
* beta-L-Fucopyranose <=> L-Fucono-1,5-lactone. beta-L-Fucopyranose + NADP+ <=> L-Fucono-1,5-lactone + NADPH + H+ (R13105, EC 1.1.1.435). Catalysed by L-fucose dehydrogenase: GFO_1703.
* 3,24-Dioxocholest-4-en-26-oyl-CoA <=> 3-Oxochol-4-en-24-oyl-CoA. 3,24-Dioxocholest-4-en-26-oyl-CoA + CoA <=> 3-Oxochol-4-en-24-oyl-CoA + Propanoyl-CoA (R13467, EC 2.3.1.16). Catalysed by acetyl-CoA acyltransferase: fadA.
* 3,22-Dioxochol-4-en-24-oyl-CoA <=> 3-Oxopregnene-20-carboxyl-CoA. 3,22-Dioxochol-4-en-24-oyl-CoA + CoA <=> 3-Oxopregnene-20-carboxyl-CoA + Acetyl-CoA (R13471, EC 2.3.1.16). Catalysed by acetyl-CoA acyltransferase: fadA.
* 3-[(3aS,4S,5R,7aS)-5-Hydroxy-7a-methyl-1-oxooctahydro-1H-inden-4-yl]-3-oxopropanoyl-CoA <=> (3aS,4S,5R,7aS)-5-Hydroxy-7a-methyl-1-oxooctahydro-1H-indene-4-carboxyl-CoA + Acetyl-CoA. 3-[(3aS,4S,5R,7aS)-5-Hydroxy-7a-methyl-1-oxooctahydro-1H-inden-4-yl]-3-oxopropanoyl-CoA + CoA <=> (3aS,4S,5R,7aS)-5-Hydroxy-7a-methyl-1-oxooctahydro-1H-indene-4-carboxyl-CoA + Acetyl-CoA (R13479, EC 2.3.1.16). Catalysed by acetyl-CoA acyltransferase: fadA.
* 9-Carboxy-6-methyl-3,7-dioxononanoyl-CoA <=> 7-Carboxy-4-methyl-5-oxoheptanoyl-CoA. 9-Carboxy-6-methyl-3,7-dioxononanoyl-CoA + CoA <=> 7-Carboxy-4-methyl-5-oxoheptanoyl-CoA + Acetyl-CoA (R13483, EC 2.3.1.16). Catalysed by acetyl-CoA acyltransferase: fadA.

## Other genes on the map
* fdxB (GFO_0126): 2Fe-2S ferredoxin [K04755]
* GFO_1152: pectin degradation protein [K26933; EC 4.2.99.25]
* GFO_1701: protein containing DUF718 [K29028; EC 5.1.3.29]

## Modules complete in this genome
* Pentose phosphate pathway, non-oxidative phase, fructose-6P => ribose-5P (M00007)
* CAM (Crassulacean acid metabolism), dark (M00168)
